A_ory_gurobi (Anna-cell/mimeco): Alternate Carbon and Nitrogen source, Nucleotide Metabolism
Organism: an organism or community that the file does not name
3 reactions and 2 genes.
The model file names no subsystems; reactions are grouped by the subsystem or pathway that their identifiers have in BiGG, VMH, KEGG or MetaCyc, so a group may be only a fragment of its pathway.

1. Urate oxidase, EC 1.7.3.3
   H2O + O2 + Urate -> 5-Hydroxyisourate + Hydrogen peroxide + H+  (cytosol)

2. Hydroxyisourate hydrolase, EC 3.5.2.17
   5-Hydroxyisourate + H2O <-> 5-Hydroxy-2-oxo-4-ureido-2,5-dihydro-1H-imidazole-5-carboxylate  (cytosol)
   Genes: WP_006115353.1 or WP_089178990.1

3. 5-Hydroxy-2-oxo-4-ureido-2,5-dihydro-1H-imidazole-5-carboxylate decarboxylase, spontaneous
   5-Hydroxy-2-oxo-4-ureido-2,5-dihydro-1H-imidazole-5-carboxylate + H+ -> Allantoin + CO2  (cytosol)
   Genes: WP_089178990.1

Genes: WP_089178990.1, WP_006115353.1